One subsystem of AGORA2 Salmonella enterica subsp enterica serovar Agona str 08 A 05, a genome-scale metabolic model of Salmonella enterica subsp enterica serovar Agona str 08 A 05, version 2.01: 38 reactions and 40 genes.

1. R07384
   CMP + 2 H+ + Plasmenylethanolamine ⇌ 1-Alkenyl-2-acylglycerol + CDP-ethanolamine(1-)  (cytosol)
   Genes: WP_000964138.1 or SA08_RS12245

2. Ethanolamine ammonia-lyase, EC 4.3.1.7
   Ethanolamine → Acetaldehyde + Ammonium  (cytosol)
   Genes: (WP_000769990.1 or SA08_RS16280) or (WP_000372344.1 or SA08_RS16275) or (WP_000423763.1 or SA08_RS21320)

3. Ethanolamine phosphorylase, EC 4.99.1.-
   Ethanolamine + phosphate → (2-Aminoethyl)phosphonate + Hydrogen peroxide  (cytosol)
   Genes: SA08_RS23320 or SA08_RS22865

4. glucosamine-1-phosphate N-acetyltransferase, EC 2.3.1.157
   Acetyl-CoA + D-Glucosamine 1-phosphate → N-Acetyl-D-glucosamine 1-phosphate + CoA + H+  (cytosol)
   Genes: 1265637.3.4011_5_4.peg

5. glutamine synthetase (uaaAgld), EC 6.3.1.2
   ATP + Ammonium + Undecaprenyl-diphospho-N-acetylmuramoyl-(N-acetylglucosamine)-L-alanyl-D-glutamyl-L-lysyl-D-alanyl-D-alanine → ADP + H+ + phosphate + Undecaprenyl-diphospho-N-acetylmuramoyl-(N-acetylglucosamine)-L-alanyl-D-glutaminyl-L-lysyl-D-alanyl-D-alanine  (cytosol)
   Genes: SA08_RS23385

6. Hexadecanoyl(palmitoyl)-glycerol-3-phosphate O-acyltransferase
   Glycerol 3-phosphate + fa6coa,Iso-C16:0 CoA Isohexadecanoyl-CoA ⇌ 1-hexadecanoyl-sn-glycerol 3-phosphate + CoA  (cytosol)
   Genes: (WP_001272784.1 or SA08_RS23825) or (SA08_RS21520 and SA08_RS15400)

7. phosphoglucosamine mutase, EC 5.4.2.10
   D-Glucosamine 1-phosphate ⇌ D-Glucosamine 6-phosphate  (cytosol)
   Genes: 1265637.3.1936_3.peg

8. Stearoyl-glycerol-3-phosphate O-acyltransferase
   Glycerol 3-phosphate + Stearoyl-CoA (n-C18:0CoA) → 1-octadecanoyl-sn-glycerol 3-phosphate + CoA  (cytosol)
   Genes: (WP_001272784.1 or SA08_RS23825) or (SA08_RS21520 and SA08_RS15400)

9. Tetradecanoyl-CoA(myristoyl)-glycerol-3-phosphate O-acyltransferase
   Glycerol 3-phosphate + Tetradecanoyl-CoA (n-C14:0CoA) ⇌ 1-tetradecanoyl-sn-glycerol 3-phosphate + CoA  (cytosol)
   Genes: (WP_001272784.1 or SA08_RS23825) or (SA08_RS15400 and SA08_RS21520)

10. dTDP-4-amino-4,6-dideoxy-D-glucose transaminase, EC 2.6.1.59
   dTDP-4-dehydro-6-deoxy-alpha-D-glucose(2-) + L-glutamate → 2-Oxoglutarate + dTDP-4-amino-4,6-dideoxy-D-galactose  (cytosol)
   Genes: SA08_RS24735

11. dTDP-4-amino-4,6-dideoxy-D-glucose acetyltransferase, EC 2.3.1.210
   Acetyl-CoA + dTDP-4-amino-4,6-dideoxy-D-galactose → CoA + dTDP-4-acetamido-4,6-dideoxy-D-galactose + H+  (cytosol)
   Genes: SA08_RS24740

12. DTDP-4-Dehydrorhamnose 3, 5-Epimerase, EC 5.1.3.13
   dTDP-4-dehydro-6-deoxy-alpha-D-glucose(2-) → dTDP-4-dehydro-6-deoxy-L-mannose(2-)  (cytosol)
   Genes: WP_001747576.1 or SA08_RS22520

13. myristoyl-lipoteichoic acid synthesis (n=24), linked, N-acetylglucosamine substituted, EC 2.7.8.-
   Myristoyllipoteichoic acid (n=24), linked, unsubstituted + 24 UDP-N-acetyl-alpha-D-glucosamine(2-) ⇌ 24 H+ + Myristoyllipoteichoic acid (n=24), linked, N-acetyl-D-glucosamine + 24 UDP  (cytosol)
   Genes: SA08_RS24770

14. palmitoyl-lipoteichoic acid synthesis (n=24), linked, N-acetylglucosamine substituted, EC 2.7.8.-
   Palmitoyllipoteichoic acid (n=24), linked, unsubstituted + 24 UDP-N-acetyl-alpha-D-glucosamine(2-) ⇌ 24 H+ + Palmitoyllipoteichoic acid (n=24), linked, N-acetyl-D-glucosamine + 24 UDP  (cytosol)
   Genes: SA08_RS24770

15. stearoyl-lipoteichoic acid synthesis (n=24), linked, N-acetylglucosamine substituted, EC 2.7.8.-
   Stearoyllipoteichoic acid (n=24), linked, unsubstituted + 24 UDP-N-acetyl-alpha-D-glucosamine(2-) ⇌ 24 H+ + Stearoyllipoteichoic acid (n=24), linked, N-acetyl-D-glucosamine + 24 UDP  (cytosol)
   Genes: SA08_RS24770

16. anteisopentadecanoyl-lipoteichoic acid synthesis (n=24), linked, N-acetylglucosamine substituted, EC 2.7.8.-
   Anteisopentadecanoyllipoteichoic acid (n=24), linked, unsubstituted + 24 UDP-N-acetyl-alpha-D-glucosamine(2-) ⇌ Anteisopentadecanoyllipoteichoic acid (n=24), linked, N-acetyl-D-glucosamine + 24 H+ + 24 UDP  (cytosol)
   Genes: SA08_RS24770

17. anteisoheptadecanoyl-lipoteichoic acid synthesis (n=24), linked, N-acetylglucosamine substituted, EC 2.7.8.-
   Anteisoheptadecanoyllipoteichoic acid (n=24), linked, unsubstituted + 24 UDP-N-acetyl-alpha-D-glucosamine(2-) ⇌ Anteisoheptadecanoyllipoteichoic acid (n=24), linked, N-acetyl-D-glucosamine + 24 H+ + 24 UDP  (cytosol)
   Genes: SA08_RS24770

18. isotetradecanoyl-lipoteichoic acid synthesis (n=24), linked, N-acetylglucosamine substituted, EC 2.7.8.-
   Isotetradecanoyllipoteichoic acid (n=24), linked, unsubstituted + 24 UDP-N-acetyl-alpha-D-glucosamine(2-) ⇌ 24 H+ + Isotetradecanoyllipoteichoic acid (n=24), linked, N-acetyl-D-glucosamine + 24 UDP  (cytosol)
   Genes: SA08_RS24770

19. isopentadecanoyl-lipoteichoic acid synthesis (n=24), linked, N-acetylglucosamine substituted, EC 2.7.8.-
   Isopentadecanoyllipoteichoic acid (n=24), linked, unsubstituted + 24 UDP-N-acetyl-alpha-D-glucosamine(2-) ⇌ 24 H+ + Isopentadecanoyllipoteichoic acid (n=24), linked, N-acetyl-D-glucosamine + 24 UDP  (cytosol)
   Genes: SA08_RS24770

20. isohexadecanoyl-lipoteichoic acid synthesis (n=24), linked, N-acetylglucosamine substituted, EC 2.7.8.-
   Isohexadecanoyllipoteichoic acid (n=24), linked, unsubstituted + 24 UDP-N-acetyl-alpha-D-glucosamine(2-) ⇌ 24 H+ + Isohexadecanoyllipoteichoic acid (n=24), linked, N-acetyl-D-glucosamine + 24 UDP  (cytosol)
   Genes: SA08_RS24770

21. isoheptadecanoyl-lipoteichoic acid synthesis (n=24), linked, N-acetylglucosamine substituted, EC 2.7.8.-
   Isoheptadecanoyllipoteichoic acid (n=24), linked, unsubstituted + 24 UDP-N-acetyl-alpha-D-glucosamine(2-) ⇌ 24 H+ + Isoheptadecanoyllipoteichoic acid (n=24), linked, N-acetyl-D-glucosamine + 24 UDP  (cytosol)
   Genes: SA08_RS24770

22. UDP-N-acetylenolpyruvoylglucosamine reductase, EC 1.1.1.158
   H+ + NADPH + UDP-N-acetyl-3-O-(1-carboxyvinyl)-D-glucosamine → NADP+ + UDP-N-acetylmuramate  (cytosol)
   Genes: WP_000149799.1 or SA08_RS24095

23. UDP-N-acetylmuramoyl-L-alanine synthetase, EC 6.3.2.8
   L-alanine + ATP + UDP-N-acetylmuramate → ADP + H+ + phosphate + UDP-N-acetylmuramoyl-L-alanine  (cytosol)
   Genes: SA08_RS12265 or (WP_000167226.1 or WP_000919206.1)

24. UDP-N-acetylmuramoyl-L-alanyl-D-glutamate synthetase, EC 6.3.2.9
   ATP + D-Glutamate + UDP-N-acetylmuramoyl-L-alanine → ADP + H+ + phosphate + UDP-N-acetylmuramoyl-L-alanyl-D-glutamate  (cytosol)
   Genes: SA08_RS12250

25. UDP-N-acetylmuramoyl-L-alanyl-D-glutamate:L-lysine ligase
   ATP + L-lysine + UDP-N-acetylmuramoyl-L-alanyl-D-glutamate ⇌ ADP + H+ + phosphate + UDP-N-acetylmuramoyl-L-alanyl-alpha-D-glutamyl-L-lysine  (cytosol)
   Genes: SA08_RS11235 or WP_006493293.1

26. UDP-N-acetylmuramoyl-L-alanyl-D-glutamyl-meso-2,6-diaminopimelate synthetase, EC 6.3.2.13
   meso-2,6-Diaminoheptanedioate + ATP + UDP-N-acetylmuramoyl-L-alanyl-D-glutamate → ADP + H+ + phosphate + UDP-N-acetylmuramoyl-L-alanyl-D-gamma-glutamyl-meso-2,6-diaminopimelate  (cytosol)
   Genes: SA08_RS12235

27. UDP-N-acetylmuramoyl-L-alanyl-D-glutamyl-meso-2,6-diaminopimeloyl-D-alanyl-D-alanine synthetase, EC 6.3.2.15
   D-Alanyl-D-alanine + ATP + UDP-N-acetylmuramoyl-L-alanyl-D-gamma-glutamyl-meso-2,6-diaminopimelate → ADP + H+ + phosphate + UDP-N-acetylmuramoyl-L-alanyl-D-glutamyl-meso-2,6-diaminopimeloyl-D-alanyl-D-alanine  (cytosol)

28. phospho-N-acetylmuramoyl-pentapeptide-transferase (meso-2,6-diaminopimelate), EC 2.7.8.13
   Undecaprenyl phosphate + UDP-N-acetylmuramoyl-L-alanyl-D-glutamyl-meso-2,6-diaminopimeloyl-D-alanyl-D-alanine → Undecaprenyl-diphospho-N-acetylmuramoyl-L-alanyl-D-glutamyl-meso-2,6-diaminopimeloyl-D-alanyl-D-alanine + UMP  (cytosol)
   Genes: SA08_RS12245 or WP_000964138.1

29. UDP-N-acetylglucosamine-N-acetylmuramyl-(pentapeptide)pyrophosphoryl-undecaprenol N-acetylglucosamine transferase, EC 2.4.1.227
   UDP-N-acetyl-alpha-D-glucosamine(2-) + Undecaprenyl-diphospho-N-acetylmuramoyl-L-alanyl-D-glutamyl-meso-2,6-diaminopimeloyl-D-alanyl-D-alanine → H+ + Undecaprenyl-diphospho-N-acetylmuramoyl-(N-acetylglucosamine)-L-ala-D-glu-meso-2,6-diaminopimeloyl-D-ala-D-ala + UDP  (cytosol)
   Genes: SA08_RS12260 or WP_000016613.1

30. glutamine synthetase (uaagmda), EC 6.3.1.2
   ATP + Ammonium + Undecaprenyl-diphospho-N-acetylmuramoyl-(N-acetylglucosamine)-L-ala-D-glu-meso-2,6-diaminopimeloyl-D-ala-D-ala → ADP + H+ + phosphate + Undecaprenyl-diphospho-N-acetylmuramoyl-(N-acetylglucosamine)-L-alanyl-D-glutaminyl-meso-2,6-diaminopimeloyl-D-alanyl-D-alanine  (cytosol)
   Genes: SA08_RS23385

31. Peptidoglycan subunit synthesis
   Peptidoglycan polymer (n-1 subunits) + H+ + Undecaprenyl-diphospho-N-acetylmuramoyl-(N-acetylglucosamine)-L-ala-D-glu-meso-2,6-diaminopimeloyl-D-ala-D-ala → Peptidoglycan polymer (n subunits) + CO2 + Undecaprenyl diphosphate  (cytosol)
   Genes: SA08_RS25435 or SA08_RS28225

32. undecaprenyl-diphosphatase, EC 3.6.1.27
   H2O + Undecaprenyl diphosphate → H+ + phosphate + Undecaprenyl phosphate  (cytosol)
   Genes: WP_001747665.1 or SA08_RS15390 or WP_001281933.1

33. UDP-N-acetylglucosamine:undecaprenylphosphate N-acetylglucosamine -1-phosphate transferase, EC 2.7.8.33
   UDP-N-acetyl-alpha-D-glucosamine(2-) + Undecaprenyl phosphate → UMP + Undecaprenyl diphospho N-acetyl-glucosamine  (cytosol)
   Genes: SA08_RS24770

34. phospho-N-acetylmuramoyl-pentapeptide-transferase (gamma-glutamate), EC 2.7.8.13
   UDP-N-acetylmuramoyl-L-alanyl-gamma-D-glutamyl-L-lysyl-D-alanyl-D-alanine + Undecaprenyl phosphate → Undecaprenyl-diphospho-N-acetylmuramoyl-L-alanyl-gamma-D-glutamyl-L-lysyl-D-alanyl-D-alanine + UMP  (cytosol)
   Genes: WP_000964138.1 or SA08_RS12245

35. UDP-N-acetylglucosamine-N-acetylmuramyl-(pentapeptide)pyrophosphoryl-undecaprenol N-acetylglucosamine transferase, EC 2.4.1.227
   Undecaprenyl-diphospho-N-acetylmuramoyl-L-alanyl-gamma-D-glutamyl-L-lysyl-D-alanyl-D-alanine + UDP-N-acetyl-alpha-D-glucosamine(2-) → H+ + Undecaprenyl-diphospho-N-acetylmuramoyl-(N-acetylglucosamine)-L-alanyl-gamma-D-glutamyl-L-lysyl-D-alanyl-D-alanine + UDP  (cytosol)
   Genes: SA08_RS12260 or WP_000016613.1

36. glutamine synthetase (uaaGgla), EC 6.3.1.2
   ATP + Ammonium + Undecaprenyl-diphospho-N-acetylmuramoyl-(N-acetylglucosamine)-L-alanyl-gamma-D-glutamyl-L-lysyl-D-alanyl-D-alanine → ADP + H+ + phosphate + Undecaprenyl-diphospho-N-acetylmuramoyl-(N-acetylglucosamine)-L-alanyl-D-isoglutaminyl-L-lysyl-D-alanyl-D-alanine  (cytosol)
   Genes: SA08_RS23385

37. Undecaprenyl diphosphate synthase, EC 2.5.1.31
   Farnesyl diphosphate + 8 Isopentenyl diphosphate → 8 Diphosphate + Undecaprenyl diphosphate  (cytosol)
   Genes: SA08_RS26980

38. URFGTT, EC 2.1.1.-
   2-Octaprenyl-6-methoxy-1,4-benzoquinone + S-Adenosyl-L-methionine → 2-Octaprenyl-3-methyl-6-methoxy-1,4-benzoquinone + S-Adenosyl-L-homocysteine + H+  (cytosol)
   Genes: 1265637.3.3909_13.peg

Genes: SA08_RS24770, SA08_RS11235, WP_006493293.1, WP_000964138.1, SA08_RS12245, WP_000769990.1, SA08_RS16280, WP_000372344.1, SA08_RS16275, WP_000423763.1, SA08_RS21320, SA08_RS23320, SA08_RS22865, 1265637.3.4011_5_4.peg, SA08_RS23385, WP_001272784.1, SA08_RS23825, SA08_RS21520, SA08_RS15400, SA08_RS25435, SA08_RS28225, 1265637.3.1936_3.peg, SA08_RS24740, SA08_RS24735, WP_001747576.1, SA08_RS22520, SA08_RS12235, SA08_RS12260, WP_000016613.1, SA08_RS12250, SA08_RS12265, WP_000167226.1, WP_000919206.1, WP_000149799.1, SA08_RS24095, WP_001747665.1, SA08_RS15390, WP_001281933.1, SA08_RS26980, 1265637.3.3909_13.peg

Subsystem: Cell wall biosynthesis